PC (cumbof/muODE): gluconeogenesis I
Organism: an organism or community that the file does not name
21 reactions and 12 genes.

reaction | equation | compartment | EC | gene rule | PMID
rxn00159_c0: (S)-malate:NAD+ oxidoreductase (decarboxylating) | NAD + L-Malate → CO2 + Pyruvate + NADH | cytosol | 1.1.1.38 | CP102288_1_1102 | -
rxn00161_c0: (S)-Malate:NADP+ oxidoreductase(oxaloacetate-decarboxylating) | NADP + L-Malate → CO2 + Pyruvate + NADPH | cytosol | 1.1.1.40 | CP102288_1_1102 | -
rxn00162_c0: oxaloacetate carboxy-lyase (pyruvate-forming) | H+ + Oxaloacetate → CO2 + Pyruvate | cytosol | 1.1.1.40 | CP102288_1_1102 or CP102288_1_985 | -
rxn00247_c0: ATP:oxaloacetate carboxy-lyase (transphosphorylating;phosphoenolpyruvate-forming) | ATP + Oxaloacetate ⇌ CO2 + ADP + Phosphoenolpyruvate | cytosol | 4.1.1.49 | CP102288_1_2272 | -
rxn00459_c0: 2-phospho-D-glycerate hydro-lyase (phosphoenolpyruvate-forming) | 2-Phospho-D-glycerate ⇌ H2O + Phosphoenolpyruvate | cytosol | 4.2.1.11 | - | -
rxn00549_c0: D-Fructose-1,6-bisphosphate 1-phosphohydrolase | H2O + D-fructose-1,6-bisphosphate → Phosphate + D-fructose-6-phosphate | cytosol | 3.1.3.11 | CP102288_1_1056 | -
rxn00558_c0: D-glucose-6-phosphate aldose-ketose-isomerase | D-glucose-6-phosphate ⇌ D-fructose-6-phosphate | cytosol | 5.3.1.9 | CP102288_1_1556 or CP102288_1_175 | -
rxn02380_c0: beta-D-Glucose 6-phosphate ketol-isomerase | beta-D-Glucose 6-phosphate ⇌ D-fructose-6-phosphate | cytosol | 5.3.1.9 | CP102288_1_1556 or CP102288_1_175 | -
rxn00786_c0: D-fructose-1,6-bisphosphate D-glyceraldehyde-3-phosphate-lyase (glycerone-phosphate-forming) | D-fructose-1,6-bisphosphate ⇌ Glycerone-phosphate + Glyceraldehyde3-phosphate | cytosol | 4.1.2.13 | CP102288_1_2763 | -
rxn00747_c0: D-glyceraldehyde-3-phosphate aldose-ketose-isomerase | Glyceraldehyde3-phosphate ⇌ Glycerone-phosphate | cytosol | 5.3.1.1 | CP102288_1_142 | -
rxn01334_c0: Sedoheptulose 1,7-bisphosphate D-glyceraldehyde-3-phosphate-lyase | Sedoheptulose 1,7-bisphosphate ⇌ Glycerone-phosphate + D-Erythrose4-phosphate | cytosol | 4.1.2.13 | CP102288_1_2763 | -
rxn01870_c0: D-Fructose 1-phosphate D-glyceraldehyde-3-phosphate-lyase | D-fructose-1-phosphate ⇌ Glycerone-phosphate + D-Glyceraldehyde | cytosol | 4.1.2.13 | CP102288_1_2763 | -
rxn15116_c0: beta-D-fructose-1,6-bisphosphate D-glyceraldehyde-3-phosphate-lyase (glycerone-phosphate-forming) | 1,6-di-O-phosphonato-beta-D-fructofuranose ⇌ Glycerone-phosphate + Glyceraldehyde3-phosphate | cytosol | 4.1.2.13 | CP102288_1_2763 | -
rxn00781_c0: D-Glyceraldehyde-3-phosphate:NAD+ oxidoreductase(phosphorylating) | Phosphate + NAD + Glyceraldehyde3-phosphate ⇌ H+ + NADH + 1,3-Bisphospho-D-glycerate | cytosol | 1.2.1.12 | CP102288_1_344 | -
rxn01100_c0: ATP:3-phospho-D-glycerate 1-phosphotransferase | ATP + 3-Phosphoglycerate ⇌ ADP + 1,3-Bisphospho-D-glycerate | cytosol | 2.7.2.3 | CP102288_1_981 | -
rxn01106_c0: 2-Phospho-D-glycerate 2,3-phosphomutase | 2-Phospho-D-glycerate ⇌ 3-Phosphoglycerate | cytosol | 5.4.2.12 | CP102288_1_1245 or CP102288_1_2573 | -
rxn01977_c0: alpha-D-Glucose 6-phosphate ketol-isomerase | D-glucose-6-phosphate ⇌ beta-D-Glucose 6-phosphate | cytosol | 5.3.1.9 | CP102288_1_1556 or CP102288_1_175 | -
rxn02936_c0: 3-Phospho-D-erythronate hydro-lyase | 3-Phospho-D-erythronate ⇌ H2O + Phosphoenol-4-deoxy-3-tetrulosonate | cytosol | 4.2.1.11 | - | -
rxn15364_c0: alpha-D-Glucose 6-phosphate ketol-isomerase | 6-O-phosphonato-alpha-D-glucopyranose ⇌ 6-O-phosphonato-beta-D-fructofuranose | cytosol | 5.3.1.9 | CP102288_1_1556 or CP102288_1_175 | -
rxn15494_c0: beta-D-Fructose 1,6-bisphosphate 1-phosphohydrolase | H2O + 1,6-di-O-phosphonato-beta-D-fructofuranose → Phosphate + 6-O-phosphonato-beta-D-fructofuranose | cytosol | 3.1.3.11 | CP102288_1_1056 | -
rxn33589_c0: Fructose-bisphosphatase | H2O + 1,6-di-O-phosphonato-beta-D-fructofuranose → Phosphate + D-fructose-6-phosphate | cytosol | 3.1.3.11 | CP102288_1_1056 | -